AGORA2 Shigella sonnei 3233 85: genome-scale metabolic model of Shigella sonnei 3233 85 (version 2.01)
AGORA2 reconstructs the metabolism of human-associated microbes: drafts from KBase/ModelSEED refined with the DEMETER pipeline (Heinken et al. 2023, PMID 36658342).

The model has 3015 reactions, 2501 metabolites and 870 genes. Metabolites by compartment: cytosol 1455, extracellular space 523, periplasm 523.

Subsystems (reactions, genes):
- Transport, periplasmatic: 1064, 0
- Exchange/demand reaction: 540, 101
- Glycerophospholipid metabolism: 190, 26
- Drug metabolism: 181, 1
- Fatty acid synthesis: 127, 8
- Nucleotide interconversion: 77, 45
- Cell wall biosynthesis: 35, 22
- Reactions with no subsystem: 35, 11
- Glycolysis/gluconeogenesis: 33, 42
- Arginine and proline metabolism: 31, 26
- Lipopolysaccharide biosynthesis: 30, 18
- Pentose phosphate pathway: 29, 24
- Valine, leucine, and isoleucine metabolism: 28, 28
- Citric acid cycle: 25, 33
- Ubiquinone and other terpenoid-quinone biosynthesis: 24, 17
- Folate metabolism: 24, 19
- Pyrimidine synthesis: 23, 17
- Phenylalanine metabolism: 22, 27
- Pyruvate metabolism: 22, 30
- Methionine and cysteine metabolism: 20, 22
- Starch and sucrose metabolism: 20, 14
- Glycine, serine, alanine, and threonine metabolism: 20, 24
- Peptide metabolism: 18, 6
- NAD metabolism: 18, 19
- Fructose and mannose metabolism: 18, 18
- Biotin metabolism: 17, 9
- Vitamin B12 metabolism: 16, 13
- Terpenoid backbone biosynthesis: 15, 9
- Tyrosine metabolism: 14, 15
- Pentose and glucuronate interconversions: 14, 14
- Vitamin B2 metabolism: 14, 13
- Vitamin B6 metabolism: 13, 13
- Aminosugar metabolism: 13, 12
- Purine synthesis: 13, 12
- Thiamine metabolism: 13, 14
- Purine catabolism: 12, 13
- CoA synthesis: 12, 10
- Histidine metabolism: 12, 9
- Glyoxylate and dicarboxylate metabolism: 12, 18
- Glutamate metabolism: 11, 15
- Lysine metabolism: 10, 12
- Alanine and aspartate metabolism: 10, 14
- Pyrimidine catabolism: 10, 6
- Tryptophan metabolism: 9, 13
- Heme synthesis: 9, 8
- Galactose metabolism: 9, 8
- Propanoate metabolism: 8, 13
- Butanoate metabolism: 8, 11
- Glutathione metabolism: 8, 11
- Fatty acid oxidation: 8, 7
- Sulfur metabolism: 8, 10
- Urea cycle: 7, 11
- Ascorbate and aldarate metabolism: 6, 4
- Nucleotide salvage pathway: 4, 4
- Others: 4, 4
- Cholesterol metabolism: 4, 3
- Plant polysaccharide degradation: 4, 1
- Unassigned: 4, 2
- Tetrahydrobiopterin metabolism: 3, 2
- Inositol phosphate metabolism: 3, 1
- ROS detoxification: 3, 6
- Aminobenzoate degradation: 2, 2
- Beta-alanine metabolism: 2, 2
- Biosynthesis of siderophore group nonribosomal peptides: 2, 2
- Nucleotide sugar metabolism: 2, 2
- tRNA Charging: 2, 2
- Nitrogen metabolism: 2, 1
- Carbon fixation pathways in prokaryotes: 1, 2
- Transport, extracellular: 1, 0
- Heparan sulfate degradation: 1, 2
- Miscellaneous: 1, 1
- Squalene and cholesterol synthesis: 1, 1
- Oxidative phosphorylation: 1, 1
- Lipoate metabolism: 1, 2
- Selenoamino acid metabolism: 1, 1
- Naphthalene degradation: 1, 3